AGORA2 Escherichia coli O111 H8 str CVM9570: Sulfur metabolism
Organism: Escherichia coli O111 H8 str CVM9570
8 reactions and 10 genes.

1. Adenosine phosphosulfate reductase (Menaquinol) (APSRmq), EC 1.8.4.8
   Menaquinol 8 + Phosphoadenosine phosphosulfate → 2 H+ + Menaquinone 8 + adenosine 3,5-bismonophosphate(4-) + Sulfite  (cytosol)
   Genes: 1165945.3.219_12.peg

2. sulfite reductase (NADPH2) (SULRi), EC 1.8.1.2
   5 H+ + 3 NADPH + Sulfite → 3 H2O + Hydrogen sulfide + 3 NADP+  (cytosol)
   Genes: 1165945.3.217_15.peg or 1165945.3.218_14.peg

3. Thiosulfate Sulfurtransferase (THSFST), EC 2.8.1.1
   hydrogen cyanide + thiosulfate(2-) ⇌ H+ + Sulfite + thiocyanate  (cytosol)
   Genes: BD98_RS09130

4. Sulfate adenyltransferase (SADT2), EC 2.7.7.4
   ATP + GTP + H2O + sulfate → 5-adenylyl sulfate(2-) + GDP + phosphate + Diphosphate  (cytosol)
   Genes: BD98_RS01160 and BD98_RS01155

5. Taurine dioxygenase (TAUDO), EC 1.14.11.17
   2-Oxoglutarate + O2 + Taurine → Aminoacetaldehyde + CO2 + H+ + Sulfite + Succinate  (cytosol)
   Genes: BD98_RS04400

6. FMN-dependent monooxygenase taurine (TFMO2)
   Reduced FMN + O2 + Taurine → Aminoacetaldehyde + FMN + H2O + H+ + Sulfite  (cytosol)
   Genes: BD98_RS13060

7. AMP,sulfite:thioredoxin-disulfide oxidoreductase(adenosine-5-phosphosulfate-forming) (PAAMOR), EC 1.8.4.10
   H2O + Phosphoadenosine phosphosulfate + Reduced thioredoxin → AMP + 2 H+ + phosphate + Sulfite + Oxidized thioredoxin  (cytosol)
   Genes: unknown gene and BD98_RS01100

8. Thioredoxin reductase (EC 1.8.1.9) (TRDRr)
   H+ + NADPH + Oxidized thioredoxin ⇌ NADP+ + Reduced thioredoxin  (cytosol)
   Genes: BD98_RS30440

Genes: 1165945.3.219_12.peg, BD98_RS01100, BD98_RS01160, BD98_RS01155, 1165945.3.217_15.peg, 1165945.3.218_14.peg, BD98_RS04400, BD98_RS13060, BD98_RS09130, BD98_RS30440